One subsystem of Lactobacillus rhamnosus strain CNCM-I-3698 (Tjmoutinho/Lactobacillus), a genome-scale metabolic model of Lacticaseibacillus rhamnosus: 3 reactions and 10 genes.
The model file names no subsystems; reactions are grouped by the subsystem or pathway that their identifiers have in BiGG, VMH, KEGG or MetaCyc, so a group may be only a fragment of its pathway.

- NAD + Glycerol <=> NADH + H+ + Glycerone in the cytosol. glycerol:NAD+ 2-oxidoreductase (EC 1.1.1.6), encoded by 47715__SBML_DOTZSBML_DOT__peg_._2860 or 47715__SBML_DOTZSBML_DOT__peg_._2860.
- ATP + Glycerol <=> ADP + H+ + Glycerol-3-phosphate in the cytosol. ATP:glycerol 3-phosphotransferase (EC 2.7.1.30), encoded by 47715__SBML_DOTZSBML_DOT__peg_._2031 or 47715__SBML_DOTZSBML_DOT__peg_._2605 or 47715__SBML_DOTZSBML_DOT__peg_._3008 or 47715__SBML_DOTZSBML_DOT__peg_._462 or 47715__SBML_DOTZSBML_DOT__peg_._620 or 47715__SBML_DOTZSBML_DOT__peg_._630.
- NAD + Glycerol <=> NADH + H+ + D-Glyceraldehyde in the cytosol. Glycerol:NAD+ oxidoreductase (EC 1.1.1.-, 1.1.1.1, 1.1.1.21), encoded by 47715__SBML_DOTZSBML_DOT__peg_._1503 or 47715__SBML_DOTZSBML_DOT__peg_._2423 or 47715__SBML_DOTZSBML_DOT__peg_._2628.

Genes: 47715__SBML_DOTZSBML_DOT__peg_._2860, 47715__SBML_DOTZSBML_DOT__peg_._2031, 47715__SBML_DOTZSBML_DOT__peg_._2605, 47715__SBML_DOTZSBML_DOT__peg_._3008, 47715__SBML_DOTZSBML_DOT__peg_._462, 47715__SBML_DOTZSBML_DOT__peg_._620, 47715__SBML_DOTZSBML_DOT__peg_._630, 47715__SBML_DOTZSBML_DOT__peg_._1503, 47715__SBML_DOTZSBML_DOT__peg_._2423, 47715__SBML_DOTZSBML_DOT__peg_._2628

Subsystem: Glycerolipid metabolism